AGORA2 Streptococcus agalactiae MRI Z1 035: Heme synthesis
Organism: Streptococcus agalactiae MRI Z1 035
7 reactions and 1 gene.

1. Ferrochelatase, Cytosol (FCLTc)
   Fe2+ + Protoporphyrin => 2 proton + Protoheme  (cytosol)

2. glutamate-1-semialdehyde aminotransferase (G1SAT), EC 5.4.3.8
   L-Glutamate 1-semialdehyde <=> 5-Amino-4-oxopentanoate  (cytosol)

3. Porphobilinogen Synthase (PPBNGS), EC 4.2.1.24
   2 5-Amino-4-oxopentanoate => 2 Water + proton + Porphobilinogen  (cytosol)

4. Hydroxymethylbilane Synthase (HMBS), EC 2.5.1.61, 4.3.1.8
   Water + 4 Porphobilinogen => Hydroxymethylbilane + 4 Ammonium  (cytosol)

5. Uroporphyrinogen-Iii Synthase (UPP3S), EC 4.2.1.75
   Hydroxymethylbilane => Water + Uroporphyrinogen III  (cytosol)

6. Uroporphyrinogen Decarboxylase (Uroporphyrinogen Iii) (UPPDC1), EC 4.1.1.37
   4 proton + Uroporphyrinogen III => 4 Carbon dioxide + Coproporphyrinogen III  (cytosol)

7. Coproporphyrinogen Oxidase (O2 Required) (CPPPGO), EC 1.3.3.3
   Coproporphyrinogen III + 2 proton + O2 => 2 Carbon dioxide + 2 Water + Protoporphyrinogen IX  (cytosol)
   Genes: SAG0144_RS113105